Model Exported from COBRA Toolbox (hongzhonglu/large_scale_yeast_proteomics_analysis): Transport (part 18 of 26)
Organism: Saccharomyces cerevisiae S288C
3822 reactions and 554 genes.
The model file names no subsystems; reactions are grouped by the subsystem or pathway that their identifiers have in BiGG, VMH, KEGG or MetaCyc, so a group may be only a fragment of its pathway.

2120. phosphatidylinositol 4-kinase (1-16:1, 2-18:1), nucleus
   ATP [nucleus] + H+ [nucleus] + 1-phosphatidyl-1D-myo-inositol (1-16:1, 2-18:1) [nucleus] + 2.15165e-05 YNL267W [cytoplasm] -> ADP [nucleus] + 1-phosphatidyl-1D-myo-inositol 4-phosphate (1-16:1, 2-18:1) [nucleus]
   Genes: PIK1 [YNL267W]

2121. PI 4-P 5-kinase (1-16:1, 2-18:1), nucleus
   ATP [nucleus] + H+ [nucleus] + 1-phosphatidyl-1D-myo-inositol 4-phosphate (1-16:1, 2-18:1) [nucleus] + 2.10782e-06 YDR208W [cytoplasm] -> ADP [nucleus] + 1-phosphatidyl-1D-myo-inositol 4,5-bisphosphate (1-16:1, 2-18:1) [nucleus]
   Genes: MSS4 [YDR208W]

2122. 1-acyl-sn-glycerol-3-phosphate acyltransferase (1-16:1, 2-18:1), lipid particle
   oleoyl-CoA [lipid particle] + 1-acyl-sn-glycerol 3-phosphate (16:1) [lipid particle] + 0.000276592 YKR089C [cytoplasm] -> CoA [lipid particle] + phosphatidate (1-16:1, 2-18:1) [lipid particle]
   Genes: TGL4 [YKR089C]

2123. 1-acyl-sn-glycerol-3-phosphate acyltransferase (1-16:1, 2-18:1), lipid particle
   oleoyl-CoA [lipid particle] + 1-acyl-sn-glycerol 3-phosphate (16:1) [lipid particle] + 7.62665e-05 YOR081C [cytoplasm] -> CoA [lipid particle] + phosphatidate (1-16:1, 2-18:1) [lipid particle]
   Genes: TGL5 [YOR081C]

2124. dihydroxyacetone phosphate acyltransferase (16:1), lipid particle
   palmitoleoyl-CoA(4-) [lipid particle] + dihydroxyacetone phosphate [lipid particle] + 2 H+ [lipid particle] + 4.81407e-05 YKR067W [cytoplasm] -> CoA [lipid particle] + acylglycerone phosphate (16:1) [lipid particle]
   Genes: GPT2 [YKR067W]

2125. acyl dhap reductase (16:1), lipid particle
   H+ [lipid particle] + acylglycerone phosphate (16:1) [lipid particle] + NADPH [lipid particle] + 0.000149251 YIL124W [cytoplasm] -> 1-acyl-sn-glycerol 3-phosphate (16:1) [lipid particle] + NADP(+) [lipid particle]
   Genes: AYR1 [YIL124W]

2126. NADP(+) transport, cytoplasm-lipid particle
   NADP(+) [cytoplasm] <-> NADP(+) [lipid particle]

2127. palmitoleoyl-CoA transport, cytoplasm-lipid particle
   palmitoleoyl-CoA(4-) [cytoplasm] <-> palmitoleoyl-CoA(4-) [lipid particle]

2128. TAG lipase (1-16:0, 2-16:1, 3-16:0), lipid particle
   triglyceride (1-16:0, 2-16:1, 3-16:0) [lipid particle] + H2O [lipid particle] + 0.00100883 YMR313C [cytoplasm] -> palmitate [lipid particle] + H+ [lipid particle] + diglyceride (1-16:0, 2-16:1) [lipid particle]
   Genes: TGL3 [YMR313C]

2129. TAG lipase (1-16:0, 2-16:1, 3-16:0), lipid particle
   triglyceride (1-16:0, 2-16:1, 3-16:0) [lipid particle] + H2O [lipid particle] + 3.6208e-05 YOR081C [cytoplasm] -> palmitate [lipid particle] + H+ [lipid particle] + diglyceride (1-16:0, 2-16:1) [lipid particle]
   Genes: TGL5 [YOR081C]

2130. TAG lipase (1-16:0, 2-16:1, 3-16:0), lipid particle
   triglyceride (1-16:0, 2-16:1, 3-16:0) [lipid particle] + H2O [lipid particle] + 6.43153e-06 YCR068W [cytoplasm] -> palmitate [lipid particle] + H+ [lipid particle] + diglyceride (1-16:0, 2-16:1) [lipid particle]
   Genes: ATG15 [YCR068W]

2131. PI synthase (1-16:0, 2-16:1), ER membrane
   CDP-diacylglycerol (1-16:0, 2-16:1) [endoplasmic reticulum membrane] + myo-inositol [endoplasmic reticulum membrane] + 2.59406e-05 YPR113W [cytoplasm] -> 2 H+ [endoplasmic reticulum membrane] + CMP [endoplasmic reticulum membrane] + 1-phosphatidyl-1D-myo-inositol (1-16:0, 2-16:1) [endoplasmic reticulum membrane]
   Genes: PIS1 [YPR113W]

2132. 1-phosphatidyl-1D-myo-inositol (1-16:0, 2-16:1) transport, cytoplasm-ER membrane
   1-phosphatidyl-1D-myo-inositol (1-16:0, 2-16:1) [cytoplasm] <-> 1-phosphatidyl-1D-myo-inositol (1-16:0, 2-16:1) [endoplasmic reticulum membrane]

2133. 1-phosphatidyl-1D-myo-inositol (1-16:0, 2-16:1) transport, ER membrane-Golgi membrane
   1-phosphatidyl-1D-myo-inositol (1-16:0, 2-16:1) [endoplasmic reticulum membrane] <-> 1-phosphatidyl-1D-myo-inositol (1-16:0, 2-16:1) [Golgi membrane]

2134. phosphatidylinositol 4-kinase (1-16:0, 2-16:1), Golgi membrane
   H+ [Golgi membrane] + 1-phosphatidyl-1D-myo-inositol (1-16:0, 2-16:1) [Golgi membrane] + ATP [Golgi membrane] + 0.000429967 YDR373W [cytoplasm] + 0.000429967 YNL267W [cytoplasm] -> ADP [Golgi membrane] + 1-phosphatidyl-1D-myo-inositol 4-phosphate (1-16:0, 2-16:1) [Golgi membrane]
   Genes: FRQ1 [YDR373W] and PIK1 [YNL267W]

2135. IPC synthase (PI (1-16:0, 2-16:1) ceramide-1 (C24))
   1-phosphatidyl-1D-myo-inositol (1-16:0, 2-16:1) [Golgi membrane] + ceramide-1 (C24) [Golgi] + 0.000181637 YDR367W [cytoplasm] + 0.000181637 YKL004W [cytoplasm] -> inositol-P-ceramide A (C24) [Golgi] + diglyceride (1-16:0, 2-16:1) [Golgi membrane]
   Genes: KEI1 [YDR367W] and AUR1 [YKL004W]

2136. IPC synthase (PI (1-16:0, 2-16:1) ceramide-1 (C26))
   1-phosphatidyl-1D-myo-inositol (1-16:0, 2-16:1) [Golgi membrane] + ceramide-1 (C26) [Golgi] + 0.000291504 YDR367W [cytoplasm] + 0.000291504 YKL004W [cytoplasm] -> inositol-P-ceramide A (C26) [Golgi] + diglyceride (1-16:0, 2-16:1) [Golgi membrane]
   Genes: KEI1 [YDR367W] and AUR1 [YKL004W]

2137. IPC synthase (PI (1-16:0, 2-16:1) ceramide-2 (C24))
   1-phosphatidyl-1D-myo-inositol (1-16:0, 2-16:1) [Golgi membrane] + ceramide-2 (C24) [Golgi] + 3.92487e-05 YDR367W [cytoplasm] + 3.92487e-05 YKL004W [cytoplasm] -> inositol-P-ceramide B (C24) [Golgi] + diglyceride (1-16:0, 2-16:1) [Golgi membrane]
   Genes: KEI1 [YDR367W] and AUR1 [YKL004W]

2138. IPC synthase (PI (1-16:0, 2-16:1) ceramide-2 (C26))
   1-phosphatidyl-1D-myo-inositol (1-16:0, 2-16:1) [Golgi membrane] + ceramide-2 (C26) [Golgi] + 0.000364687 YDR367W [cytoplasm] + 0.000364687 YKL004W [cytoplasm] -> inositol-P-ceramide B (C26) [Golgi] + diglyceride (1-16:0, 2-16:1) [Golgi membrane]
   Genes: KEI1 [YDR367W] and AUR1 [YKL004W]

2139. IPC synthase (PI (1-16:0, 2-16:1) ceramide-4 (C24))
   1-phosphatidyl-1D-myo-inositol (1-16:0, 2-16:1) [Golgi membrane] + ceramide-4 (C24) [Golgi] + 0.000226968 YDR367W [cytoplasm] + 0.000226968 YKL004W [cytoplasm] -> inositol-P-ceramide D (C24) [Golgi] + diglyceride (1-16:0, 2-16:1) [Golgi membrane]
   Genes: KEI1 [YDR367W] and AUR1 [YKL004W]

2140. IPC synthase (PI (1-16:0, 2-16:1) ceramide-4 (C26))
   1-phosphatidyl-1D-myo-inositol (1-16:0, 2-16:1) [Golgi membrane] + ceramide-4 (C26) [Golgi] + 0.000276463 YDR367W [cytoplasm] + 0.000276463 YKL004W [cytoplasm] -> inositol-P-ceramide D (C26) [Golgi] + diglyceride (1-16:0, 2-16:1) [Golgi membrane]
   Genes: KEI1 [YDR367W] and AUR1 [YKL004W]

2141. 1-phosphatidyl-1D-myo-inositol (1-16:0, 2-16:1) transport, ER membrane-vacuolar membrane
   1-phosphatidyl-1D-myo-inositol (1-16:0, 2-16:1) [endoplasmic reticulum membrane] <-> 1-phosphatidyl-1D-myo-inositol (1-16:0, 2-16:1) [vacuolar membrane]

2142. phosphatidylinositol 4-kinase (1-16:0, 2-16:1), vacuolar membrane
   H+ [vacuolar membrane] + 1-phosphatidyl-1D-myo-inositol (1-16:0, 2-16:1) [vacuolar membrane] + ATP [vacuolar membrane] + 4.99157e-05 YJL100W [cytoplasm] -> ADP [vacuolar membrane] + 1-phosphatidyl-1D-myo-inositol 4-phosphate (1-16:0, 2-16:1) [vacuolar membrane]
   Genes: LSB6 [YJL100W]

2143. phosphatidylinositol 3-kinase (1-16:0, 2-16:1), vacuolar membrane
   H+ [vacuolar membrane] + 1-phosphatidyl-1D-myo-inositol (1-16:0, 2-16:1) [vacuolar membrane] + ATP [vacuolar membrane] + 2.26125e-05 YBR097W [cytoplasm] + 2.26125e-05 YLR240W [cytoplasm] -> ADP [vacuolar membrane] + 1-phosphatidyl-1D-myo-inositol 3-phosphate (1-16:0, 2-16:1) [vacuolar membrane]
   Genes: VPS15 [YBR097W] and VPS34 [YLR240W]

2144. PI 3-P 5-kinase (1-16:0, 2-16:1), vacuolar membrane
   H+ [vacuolar membrane] + ATP [vacuolar membrane] + 1-phosphatidyl-1D-myo-inositol 3-phosphate (1-16:0, 2-16:1) [vacuolar membrane] + 0.000277425 YFR019W [cytoplasm] -> ADP [vacuolar membrane] + 1-phosphatidyl-1D-myo-inositol 3,5-bisphosphate (1-16:0, 2-16:1) [vacuolar membrane]
   Genes: FAB1 [YFR019W]

2145. 1-phosphatidyl-1D-myo-inositol 3,5-bisphosphate (1-16:0, 2-16:1) transport, vacuolar membrane-cytoplasm
   1-phosphatidyl-1D-myo-inositol 3,5-bisphosphate (1-16:0, 2-16:1) [vacuolar membrane] <-> 1-phosphatidyl-1D-myo-inositol 3,5-bisphosphate (1-16:0, 2-16:1) [cytoplasm]

2146. 1-phosphatidyl-1D-myo-inositol 3,5-bisphosphate (1-16:0, 2-16:1) transport, vacuolar membrane-cell envelope
   1-phosphatidyl-1D-myo-inositol 3,5-bisphosphate (1-16:0, 2-16:1) [vacuolar membrane] <-> 1-phosphatidyl-1D-myo-inositol 3,5-bisphosphate (1-16:0, 2-16:1) [cell envelope]

2147. 1-phosphatidyl-1D-myo-inositol 3-phosphate (1-16:0, 2-16:1) transport, vacuolar membrane-ER membrane
   1-phosphatidyl-1D-myo-inositol 3-phosphate (1-16:0, 2-16:1) [vacuolar membrane] <-> 1-phosphatidyl-1D-myo-inositol 3-phosphate (1-16:0, 2-16:1) [endoplasmic reticulum membrane]

2148. 1-phosphatidyl-1D-myo-inositol 3-phosphate (1-16:0, 2-16:1) transport, vacuolar membrane-Golgi membrane
   1-phosphatidyl-1D-myo-inositol 3-phosphate (1-16:0, 2-16:1) [vacuolar membrane] <-> 1-phosphatidyl-1D-myo-inositol 3-phosphate (1-16:0, 2-16:1) [Golgi membrane]

2149. 1-phosphatidyl-1D-myo-inositol (1-16:0, 2-16:1) transport, ER membrane-cell envelope
   1-phosphatidyl-1D-myo-inositol (1-16:0, 2-16:1) [endoplasmic reticulum membrane] <-> 1-phosphatidyl-1D-myo-inositol (1-16:0, 2-16:1) [cell envelope]

2150. phosphatidylinositol 4-kinase (1-16:0, 2-16:1), cell envelope
   ATP [cell envelope] + H+ [cell envelope] + 1-phosphatidyl-1D-myo-inositol (1-16:0, 2-16:1) [cell envelope] + 1.1025e-05 YJL100W [cytoplasm] -> ADP [cell envelope] + 1-phosphatidyl-1D-myo-inositol 4-phosphate (1-16:0, 2-16:1) [cell envelope]
   Genes: LSB6 [YJL100W]

2151. PI 4-P 5-kinase (1-16:0, 2-16:1), cell envelope
   ATP [cell envelope] + H+ [cell envelope] + 1-phosphatidyl-1D-myo-inositol 4-phosphate (1-16:0, 2-16:1) [cell envelope] + 1.05907e-05 YDR208W [cytoplasm] -> ADP [cell envelope] + 1-phosphatidyl-1D-myo-inositol 4,5-bisphosphate (1-16:0, 2-16:1) [cell envelope]
   Genes: MSS4 [YDR208W]

2152. 1-phosphatidyl-1D-myo-inositol 4,5-bisphosphate (1-16:0, 2-16:1) transport, cell envelope-cytoplasm
   1-phosphatidyl-1D-myo-inositol 4,5-bisphosphate (1-16:0, 2-16:1) [cell envelope] <-> 1-phosphatidyl-1D-myo-inositol 4,5-bisphosphate (1-16:0, 2-16:1) [cytoplasm]

2153. 1-phosphatidyl-1D-myo-inositol 4,5-bisphosphate (1-16:0, 2-16:1) transport, nucleus-cytoplasm
   1-phosphatidyl-1D-myo-inositol 4,5-bisphosphate (1-16:0, 2-16:1) [nucleus] <-> 1-phosphatidyl-1D-myo-inositol 4,5-bisphosphate (1-16:0, 2-16:1) [cytoplasm]

2154. 1-phosphatidyl-1D-myo-inositol 4,5-bisphosphate (1-16:0, 2-16:1) transport, cell envelope-ER membrane
   1-phosphatidyl-1D-myo-inositol 4,5-bisphosphate (1-16:0, 2-16:1) [cell envelope] <-> 1-phosphatidyl-1D-myo-inositol 4,5-bisphosphate (1-16:0, 2-16:1) [endoplasmic reticulum membrane]

2155. 1-phosphatidyl-1D-myo-inositol 4-phosphate (1-16:0, 2-16:1) transport, cell envelope-cytoplasm
   1-phosphatidyl-1D-myo-inositol 4-phosphate (1-16:0, 2-16:1) [cell envelope] <-> 1-phosphatidyl-1D-myo-inositol 4-phosphate (1-16:0, 2-16:1) [cytoplasm]

2156. 1-phosphatidyl-1D-myo-inositol 4-phosphate (1-16:0, 2-16:1) transport, cell envelope-ER membrane
   1-phosphatidyl-1D-myo-inositol 4-phosphate (1-16:0, 2-16:1) [cell envelope] <-> 1-phosphatidyl-1D-myo-inositol 4-phosphate (1-16:0, 2-16:1) [endoplasmic reticulum membrane]

2157. phosphatidylinositol 4-kinase (1-16:0, 2-16:1), cell envelope
   ATP [cell envelope] + H+ [cell envelope] + 1-phosphatidyl-1D-myo-inositol (1-16:0, 2-16:1) [cell envelope] + 0.00116276 YLR305C [cytoplasm] -> ADP [cell envelope] + 1-phosphatidyl-1D-myo-inositol 4-phosphate (1-16:0, 2-16:1) [cell envelope]
   Genes: STT4 [YLR305C]

2158. PI phospholipase B (1-16:0, 2-16:1), cell envelope
   1-phosphatidyl-1D-myo-inositol (1-16:0, 2-16:1) [cell envelope] + H2O [cell envelope] + 0.000401898 YOL011W [cytoplasm] -> H+ [cell envelope] + palmitoleate [cell envelope] + 1-acylglycerophosphoinositol (16:0) [cell envelope]
   Genes: PLB3 [YOL011W]

2159. 1-phosphatidyl-1D-myo-inositol (1-16:0, 2-16:1) transport, ER membrane-nucleus
   1-phosphatidyl-1D-myo-inositol (1-16:0, 2-16:1) [endoplasmic reticulum membrane] <-> 1-phosphatidyl-1D-myo-inositol (1-16:0, 2-16:1) [nucleus]

2160. phosphatidylinositol 4-kinase (1-16:0, 2-16:1), nucleus
   ATP [nucleus] + H+ [nucleus] + 1-phosphatidyl-1D-myo-inositol (1-16:0, 2-16:1) [nucleus] + 1.28124e-05 YNL267W [cytoplasm] -> ADP [nucleus] + 1-phosphatidyl-1D-myo-inositol 4-phosphate (1-16:0, 2-16:1) [nucleus]
   Genes: PIK1 [YNL267W]

2161. PI 4-P 5-kinase (1-16:0, 2-16:1), nucleus
   ATP [nucleus] + H+ [nucleus] + 1-phosphatidyl-1D-myo-inositol 4-phosphate (1-16:0, 2-16:1) [nucleus] + 7.77881e-06 YDR208W [cytoplasm] -> ADP [nucleus] + 1-phosphatidyl-1D-myo-inositol 4,5-bisphosphate (1-16:0, 2-16:1) [nucleus]
   Genes: MSS4 [YDR208W]

2162. PS synthase (1-18:1, 2-18:1), ER membrane
   CDP-diacylglycerol (1-18:1, 2-18:1) [endoplasmic reticulum membrane] + L-serine [endoplasmic reticulum membrane] + 3.72487e-06 YER026C [cytoplasm] -> 2 H+ [endoplasmic reticulum membrane] + CMP [endoplasmic reticulum membrane] + phosphatidyl-L-serine (1-18:1, 2-18:1) [endoplasmic reticulum membrane]
   Genes: CHO1 [YER026C]

2163. phosphatidyl-L-serine (1-18:1, 2-18:1) [endoplasmic reticulum membrane] SLIME rxn
   phosphatidyl-L-serine (1-18:1, 2-18:1) [endoplasmic reticulum membrane] -> 0.564934 C18:1 chain [cytoplasm] + 0.788056 phosphatidyl-L-serine backbone [endoplasmic reticulum membrane]

2164. phosphatidyl-L-serine (1-18:1, 2-18:1) transport, ER membrane-mitochondrial membrane
   phosphatidyl-L-serine (1-18:1, 2-18:1) [endoplasmic reticulum membrane] <-> phosphatidyl-L-serine (1-18:1, 2-18:1) [mitochondrial membrane]

2165. PS decarboxylase (1-18:1, 2-18:1), mitochondrial membrane
   phosphatidyl-L-serine (1-18:1, 2-18:1) [mitochondrial membrane] + 5.06599e-06 YNL169C [cytoplasm] -> CO2 [mitochondrial membrane] + phosphatidylethanolamine (1-18:1, 2-18:1) [mitochondrial membrane]
   Genes: PSD1 [YNL169C]

2166. phosphatidyl-L-serine (1-18:1, 2-18:1) transport, ER membrane-Golgi membrane
   phosphatidyl-L-serine (1-18:1, 2-18:1) [endoplasmic reticulum membrane] + 0.000178523 YIL048W [cytoplasm] -> phosphatidyl-L-serine (1-18:1, 2-18:1) [Golgi membrane]
   Genes: NEO1 [YIL048W]

2167. PS decarboxylase (1-18:1, 2-18:1), Golgi membrane
   phosphatidyl-L-serine (1-18:1, 2-18:1) [Golgi membrane] + 0.000127677 YGR170W [cytoplasm] -> CO2 [Golgi membrane] + phosphatidylethanolamine (1-18:1, 2-18:1) [Golgi membrane]
   Genes: PSD2 [YGR170W]

2168. phosphatidyl-L-serine (1-18:1, 2-18:1) transport, ER membrane-Golgi membrane
   phosphatidyl-L-serine (1-18:1, 2-18:1) [Golgi membrane] + 7.60692e-05 YIL048W [cytoplasm] -> phosphatidyl-L-serine (1-18:1, 2-18:1) [endoplasmic reticulum membrane]
   Genes: NEO1 [YIL048W]

2169. phosphatidyl-L-serine (1-18:1, 2-18:1) transport, ER membrane-Golgi membrane
   phosphatidyl-L-serine (1-18:1, 2-18:1) [endoplasmic reticulum membrane] + 5.42038e-05 YMR162C [cytoplasm] -> phosphatidyl-L-serine (1-18:1, 2-18:1) [Golgi membrane]
   Genes: DNF3 [YMR162C]

2170. phosphatidyl-L-serine (1-18:1, 2-18:1) transport, ER membrane-Golgi membrane
   phosphatidyl-L-serine (1-18:1, 2-18:1) [Golgi membrane] + 3.20771e-05 YMR162C [cytoplasm] -> phosphatidyl-L-serine (1-18:1, 2-18:1) [endoplasmic reticulum membrane]
   Genes: DNF3 [YMR162C]

2171. phosphatidyl-L-serine (1-18:1, 2-18:1) transport, ER membrane-vacuolar membrane
   phosphatidyl-L-serine (1-18:1, 2-18:1) [endoplasmic reticulum membrane] <-> phosphatidyl-L-serine (1-18:1, 2-18:1) [vacuolar membrane]

2172. PS decarboxylase (1-18:1, 2-18:1), vacuolar membrane
   phosphatidyl-L-serine (1-18:1, 2-18:1) [vacuolar membrane] + 5.19011e-05 YGR170W [cytoplasm] -> CO2 [vacuolar membrane] + phosphatidylethanolamine (1-18:1, 2-18:1) [vacuolar membrane]
   Genes: PSD2 [YGR170W]

2173. phosphatidyl-L-serine (1-18:1, 2-18:1) transport, ER membrane-cell envelope
   phosphatidyl-L-serine (1-18:1, 2-18:1) [endoplasmic reticulum membrane] + 0.000137415 YIL048W [cytoplasm] -> phosphatidyl-L-serine (1-18:1, 2-18:1) [cell envelope]
   Genes: NEO1 [YIL048W]

2174. PS phospholipase B (1-18:1, 2-18:1), cell envelope
   H2O [cell envelope] + phosphatidyl-L-serine (1-18:1, 2-18:1) [cell envelope] + 4.80314e-06 YMR006C [cytoplasm] -> H+ [cell envelope] + oleate [cell envelope] + 1-acylglycerophosphoserine (18:1) [cell envelope]
   Genes: PLB2 [YMR006C]

2175. PS phospholipase B (1-18:1, 2-18:1), cell envelope
   H2O [cell envelope] + phosphatidyl-L-serine (1-18:1, 2-18:1) [cell envelope] + 1.52726e-05 YOL011W [cytoplasm] -> H+ [cell envelope] + oleate [cell envelope] + 1-acylglycerophosphoserine (18:1) [cell envelope]
   Genes: PLB3 [YOL011W]

2176. phosphatidyl-L-serine (1-18:1, 2-18:1) transport, ER membrane-cell envelope
   phosphatidyl-L-serine (1-18:1, 2-18:1) [cell envelope] + 7.7604e-05 YIL048W [cytoplasm] -> phosphatidyl-L-serine (1-18:1, 2-18:1) [endoplasmic reticulum membrane]
   Genes: NEO1 [YIL048W]

2177. PI synthase (1-18:1, 2-18:1), ER membrane
   CDP-diacylglycerol (1-18:1, 2-18:1) [endoplasmic reticulum membrane] + myo-inositol [endoplasmic reticulum membrane] + 3.88615e-06 YPR113W [cytoplasm] -> 2 H+ [endoplasmic reticulum membrane] + CMP [endoplasmic reticulum membrane] + 1-phosphatidyl-1D-myo-inositol (1-18:1, 2-18:1) [endoplasmic reticulum membrane]
   Genes: PIS1 [YPR113W]

2178. 1-phosphatidyl-1D-myo-inositol (1-18:1, 2-18:1) transport, cytoplasm-ER membrane
   1-phosphatidyl-1D-myo-inositol (1-18:1, 2-18:1) [cytoplasm] <-> 1-phosphatidyl-1D-myo-inositol (1-18:1, 2-18:1) [endoplasmic reticulum membrane]

2179. 1-phosphatidyl-1D-myo-inositol (1-18:1, 2-18:1) transport, ER membrane-Golgi membrane
   1-phosphatidyl-1D-myo-inositol (1-18:1, 2-18:1) [endoplasmic reticulum membrane] <-> 1-phosphatidyl-1D-myo-inositol (1-18:1, 2-18:1) [Golgi membrane]

2180. phosphatidylinositol 4-kinase (1-18:1, 2-18:1), Golgi membrane
   H+ [Golgi membrane] + ATP [Golgi membrane] + 1-phosphatidyl-1D-myo-inositol (1-18:1, 2-18:1) [Golgi membrane] + 0.000125785 YDR373W [cytoplasm] + 0.000125785 YNL267W [cytoplasm] -> ADP [Golgi membrane] + 1-phosphatidyl-1D-myo-inositol 4-phosphate (1-18:1, 2-18:1) [Golgi membrane]
   Genes: FRQ1 [YDR373W] and PIK1 [YNL267W]

2181. IPC synthase (PI (1-18:1, 2-18:1) ceramide-1 (C24))
   1-phosphatidyl-1D-myo-inositol (1-18:1, 2-18:1) [Golgi membrane] + ceramide-1 (C24) [Golgi] + 3.1149e-05 YDR367W [cytoplasm] + 3.1149e-05 YKL004W [cytoplasm] -> inositol-P-ceramide A (C24) [Golgi] + diglyceride (1-18:1, 2-18:1) [Golgi membrane]
   Genes: KEI1 [YDR367W] and AUR1 [YKL004W]

2182. IPC synthase (PI (1-18:1, 2-18:1) ceramide-1 (C26))
   1-phosphatidyl-1D-myo-inositol (1-18:1, 2-18:1) [Golgi membrane] + ceramide-1 (C26) [Golgi] + 1.79763e-05 YDR367W [cytoplasm] + 1.79763e-05 YKL004W [cytoplasm] -> inositol-P-ceramide A (C26) [Golgi] + diglyceride (1-18:1, 2-18:1) [Golgi membrane]
   Genes: KEI1 [YDR367W] and AUR1 [YKL004W]

2183. IPC synthase (PI (1-18:1, 2-18:1) ceramide-2 (C24))
   1-phosphatidyl-1D-myo-inositol (1-18:1, 2-18:1) [Golgi membrane] + ceramide-2 (C24) [Golgi] + 0.000142057 YDR367W [cytoplasm] + 0.000142057 YKL004W [cytoplasm] -> inositol-P-ceramide B (C24) [Golgi] + diglyceride (1-18:1, 2-18:1) [Golgi membrane]
   Genes: KEI1 [YDR367W] and AUR1 [YKL004W]

2184. IPC synthase (PI (1-18:1, 2-18:1) ceramide-2 (C26))
   1-phosphatidyl-1D-myo-inositol (1-18:1, 2-18:1) [Golgi membrane] + ceramide-2 (C26) [Golgi] + 4.4849e-05 YDR367W [cytoplasm] + 4.4849e-05 YKL004W [cytoplasm] -> inositol-P-ceramide B (C26) [Golgi] + diglyceride (1-18:1, 2-18:1) [Golgi membrane]
   Genes: KEI1 [YDR367W] and AUR1 [YKL004W]

2185. IPC synthase (PI (1-18:1, 2-18:1) ceramide-4 (C24))
   1-phosphatidyl-1D-myo-inositol (1-18:1, 2-18:1) [Golgi membrane] + ceramide-4 (C24) [Golgi] + 7.3449e-05 YDR367W [cytoplasm] + 7.3449e-05 YKL004W [cytoplasm] -> inositol-P-ceramide D (C24) [Golgi] + diglyceride (1-18:1, 2-18:1) [Golgi membrane]
   Genes: KEI1 [YDR367W] and AUR1 [YKL004W]

2186. IPC synthase (PI (1-18:1, 2-18:1) ceramide-4 (C26))
   1-phosphatidyl-1D-myo-inositol (1-18:1, 2-18:1) [Golgi membrane] + ceramide-4 (C26) [Golgi] + 0.000405647 YDR367W [cytoplasm] + 0.000405647 YKL004W [cytoplasm] -> inositol-P-ceramide D (C26) [Golgi] + diglyceride (1-18:1, 2-18:1) [Golgi membrane]
   Genes: KEI1 [YDR367W] and AUR1 [YKL004W]

2187. 1-phosphatidyl-1D-myo-inositol (1-18:1, 2-18:1) transport, ER membrane-vacuolar membrane
   1-phosphatidyl-1D-myo-inositol (1-18:1, 2-18:1) [endoplasmic reticulum membrane] <-> 1-phosphatidyl-1D-myo-inositol (1-18:1, 2-18:1) [vacuolar membrane]

2188. phosphatidylinositol 4-kinase (1-18:1, 2-18:1), vacuolar membrane
   H+ [vacuolar membrane] + ATP [vacuolar membrane] + 1-phosphatidyl-1D-myo-inositol (1-18:1, 2-18:1) [vacuolar membrane] + 2.0869e-05 YJL100W [cytoplasm] -> ADP [vacuolar membrane] + 1-phosphatidyl-1D-myo-inositol 4-phosphate (1-18:1, 2-18:1) [vacuolar membrane]
   Genes: LSB6 [YJL100W]

2189. phosphatidylinositol 3-kinase (1-18:1, 2-18:1), vacuolar membrane
   H+ [vacuolar membrane] + ATP [vacuolar membrane] + 1-phosphatidyl-1D-myo-inositol (1-18:1, 2-18:1) [vacuolar membrane] + 5.57072e-05 YBR097W [cytoplasm] + 5.57072e-05 YLR240W [cytoplasm] -> ADP [vacuolar membrane] + 1-phosphatidyl-1D-myo-inositol 3-phosphate (1-18:1, 2-18:1) [vacuolar membrane]
   Genes: VPS15 [YBR097W] and VPS34 [YLR240W]

2190. PI 3-P 5-kinase (1-18:1, 2-18:1), vacuolar membrane
   H+ [vacuolar membrane] + ATP [vacuolar membrane] + 1-phosphatidyl-1D-myo-inositol 3-phosphate (1-18:1, 2-18:1) [vacuolar membrane] + 5.42984e-05 YFR019W [cytoplasm] -> ADP [vacuolar membrane] + 1-phosphatidyl-1D-myo-inositol 3,5-bisphosphate (1-18:1, 2-18:1) [vacuolar membrane]
   Genes: FAB1 [YFR019W]

2191. 1-phosphatidyl-1D-myo-inositol 3,5-bisphosphate (1-18:1, 2-18:1) transport, vacuolar membrane-cytoplasm
   1-phosphatidyl-1D-myo-inositol 3,5-bisphosphate (1-18:1, 2-18:1) [vacuolar membrane] <-> 1-phosphatidyl-1D-myo-inositol 3,5-bisphosphate (1-18:1, 2-18:1) [cytoplasm]

2192. 1-phosphatidyl-1D-myo-inositol 3,5-bisphosphate (1-18:1, 2-18:1) transport, vacuolar membrane-cell envelope
   1-phosphatidyl-1D-myo-inositol 3,5-bisphosphate (1-18:1, 2-18:1) [vacuolar membrane] <-> 1-phosphatidyl-1D-myo-inositol 3,5-bisphosphate (1-18:1, 2-18:1) [cell envelope]

2193. 1-phosphatidyl-1D-myo-inositol 3-phosphate (1-18:1, 2-18:1) transport, vacuolar membrane-ER membrane
   1-phosphatidyl-1D-myo-inositol 3-phosphate (1-18:1, 2-18:1) [vacuolar membrane] <-> 1-phosphatidyl-1D-myo-inositol 3-phosphate (1-18:1, 2-18:1) [endoplasmic reticulum membrane]

2194. PI 3-P phosphatase (1-18:1, 2-18:1), ER membrane
   H2O [endoplasmic reticulum membrane] + 1-phosphatidyl-1D-myo-inositol 3-phosphate (1-18:1, 2-18:1) [endoplasmic reticulum membrane] + 0.00017998 YKL212W [cytoplasm] -> 2 H+ [endoplasmic reticulum membrane] + phosphate [endoplasmic reticulum membrane] + 1-phosphatidyl-1D-myo-inositol (1-18:1, 2-18:1) [endoplasmic reticulum membrane]
   Genes: SAC1 [YKL212W]

2195. 1-phosphatidyl-1D-myo-inositol (1-18:1, 2-18:1) transport, ER membrane-cell envelope
   1-phosphatidyl-1D-myo-inositol (1-18:1, 2-18:1) [endoplasmic reticulum membrane] <-> 1-phosphatidyl-1D-myo-inositol (1-18:1, 2-18:1) [cell envelope]

2196. phosphatidylinositol 4-kinase (1-18:1, 2-18:1), cell envelope
   ATP [cell envelope] + H+ [cell envelope] + 1-phosphatidyl-1D-myo-inositol (1-18:1, 2-18:1) [cell envelope] + 5.18482e-05 YJL100W [cytoplasm] -> ADP [cell envelope] + 1-phosphatidyl-1D-myo-inositol 4-phosphate (1-18:1, 2-18:1) [cell envelope]
   Genes: LSB6 [YJL100W]

2197. PI 4-P 5-kinase (1-18:1, 2-18:1), cell envelope
   ATP [cell envelope] + H+ [cell envelope] + 1-phosphatidyl-1D-myo-inositol 4-phosphate (1-18:1, 2-18:1) [cell envelope] + 4.68174e-06 YDR208W [cytoplasm] -> ADP [cell envelope] + 1-phosphatidyl-1D-myo-inositol 4,5-bisphosphate (1-18:1, 2-18:1) [cell envelope]
   Genes: MSS4 [YDR208W]

2198. 1-phosphatidyl-1D-myo-inositol 4,5-bisphosphate (1-18:1, 2-18:1) transport, cell envelope-cytoplasm
   1-phosphatidyl-1D-myo-inositol 4,5-bisphosphate (1-18:1, 2-18:1) [cell envelope] <-> 1-phosphatidyl-1D-myo-inositol 4,5-bisphosphate (1-18:1, 2-18:1) [cytoplasm]

2199. 1-phosphatidyl-1D-myo-inositol 4,5-bisphosphate (1-18:1, 2-18:1) transport, nucleus-cytoplasm
   1-phosphatidyl-1D-myo-inositol 4,5-bisphosphate (1-18:1, 2-18:1) [nucleus] <-> 1-phosphatidyl-1D-myo-inositol 4,5-bisphosphate (1-18:1, 2-18:1) [cytoplasm]

2200. 1-phosphatidyl-1D-myo-inositol 4,5-bisphosphate (1-18:1, 2-18:1) transport, cell envelope-ER membrane
   1-phosphatidyl-1D-myo-inositol 4,5-bisphosphate (1-18:1, 2-18:1) [cell envelope] <-> 1-phosphatidyl-1D-myo-inositol 4,5-bisphosphate (1-18:1, 2-18:1) [endoplasmic reticulum membrane]

2201. 1-phosphatidyl-1D-myo-inositol 4-phosphate (1-18:1, 2-18:1) transport, cell envelope-cytoplasm
   1-phosphatidyl-1D-myo-inositol 4-phosphate (1-18:1, 2-18:1) [cell envelope] <-> 1-phosphatidyl-1D-myo-inositol 4-phosphate (1-18:1, 2-18:1) [cytoplasm]

2202. 1-phosphatidyl-1D-myo-inositol 4-phosphate (1-18:1, 2-18:1) transport, cell envelope-ER membrane
   1-phosphatidyl-1D-myo-inositol 4-phosphate (1-18:1, 2-18:1) [cell envelope] <-> 1-phosphatidyl-1D-myo-inositol 4-phosphate (1-18:1, 2-18:1) [endoplasmic reticulum membrane]

2203. phosphatidylinositol 4-kinase (1-18:1, 2-18:1), cell envelope
   ATP [cell envelope] + H+ [cell envelope] + 1-phosphatidyl-1D-myo-inositol (1-18:1, 2-18:1) [cell envelope] + 0.000663331 YLR305C [cytoplasm] -> ADP [cell envelope] + 1-phosphatidyl-1D-myo-inositol 4-phosphate (1-18:1, 2-18:1) [cell envelope]
   Genes: STT4 [YLR305C]

2204. PI phospholipase B (1-18:1, 2-18:1), cell envelope
   1-phosphatidyl-1D-myo-inositol (1-18:1, 2-18:1) [cell envelope] + H2O [cell envelope] + 2.79268e-05 YOL011W [cytoplasm] -> H+ [cell envelope] + oleate [cell envelope] + 1-acylglycerophosphoinositol (18:1) [cell envelope]
   Genes: PLB3 [YOL011W]

2205. 1-phosphatidyl-1D-myo-inositol (1-18:1, 2-18:1) transport, ER membrane-nucleus
   1-phosphatidyl-1D-myo-inositol (1-18:1, 2-18:1) [endoplasmic reticulum membrane] <-> 1-phosphatidyl-1D-myo-inositol (1-18:1, 2-18:1) [nucleus]

2206. phosphatidylinositol 4-kinase (1-18:1, 2-18:1), nucleus
   ATP [nucleus] + H+ [nucleus] + 1-phosphatidyl-1D-myo-inositol (1-18:1, 2-18:1) [nucleus] + 7.13312e-05 YNL267W [cytoplasm] -> ADP [nucleus] + 1-phosphatidyl-1D-myo-inositol 4-phosphate (1-18:1, 2-18:1) [nucleus]
   Genes: PIK1 [YNL267W]

2207. PI 4-P 5-kinase (1-18:1, 2-18:1), nucleus
   ATP [nucleus] + H+ [nucleus] + 1-phosphatidyl-1D-myo-inositol 4-phosphate (1-18:1, 2-18:1) [nucleus] + 8.41412e-06 YDR208W [cytoplasm] -> ADP [nucleus] + 1-phosphatidyl-1D-myo-inositol 4,5-bisphosphate (1-18:1, 2-18:1) [nucleus]
   Genes: MSS4 [YDR208W]

2208. 1-phosphatidyl-1D-myo-inositol 3-phosphate (1-18:1, 2-18:1) transport, vacuolar membrane-Golgi membrane
   1-phosphatidyl-1D-myo-inositol 3-phosphate (1-18:1, 2-18:1) [vacuolar membrane] <-> 1-phosphatidyl-1D-myo-inositol 3-phosphate (1-18:1, 2-18:1) [Golgi membrane]

2209. PI 3-P phosphatase (1-18:1, 2-18:1), Golgi membrane
   H2O [Golgi membrane] + 1-phosphatidyl-1D-myo-inositol 3-phosphate (1-18:1, 2-18:1) [Golgi membrane] + 0.000915059 YKL212W [cytoplasm] -> phosphate [Golgi membrane] + 2 H+ [Golgi membrane] + 1-phosphatidyl-1D-myo-inositol (1-18:1, 2-18:1) [Golgi membrane]
   Genes: SAC1 [YKL212W]

2210. 1-acyl-sn-glycerol-3-phosphate acyltransferase (1-18:1, 2-18:1), lipid particle
   oleoyl-CoA [lipid particle] + 1-acyl-sn-glycerol 3-phosphate (18:1) [lipid particle] + 0.000405094 YKR089C [cytoplasm] -> CoA [lipid particle] + phosphatidate (1-18:1, 2-18:1) [lipid particle]
   Genes: TGL4 [YKR089C]

2211. 1-acyl-sn-glycerol-3-phosphate acyltransferase (1-18:1, 2-18:1), lipid particle
   oleoyl-CoA [lipid particle] + 1-acyl-sn-glycerol 3-phosphate (18:1) [lipid particle] + 3.10852e-06 YOR081C [cytoplasm] -> CoA [lipid particle] + phosphatidate (1-18:1, 2-18:1) [lipid particle]
   Genes: TGL5 [YOR081C]

2212. dihydroxyacetone phosphate acyltransferase (18:1), lipid particle
   oleoyl-CoA [lipid particle] + dihydroxyacetone phosphate [lipid particle] + 2 H+ [lipid particle] + 5.46383e-05 YKR067W [cytoplasm] -> CoA [lipid particle] + acylglycerone phosphate (18:1) [lipid particle]
   Genes: GPT2 [YKR067W]

2213. acyl dhap reductase (18:1), lipid particle
   H+ [lipid particle] + acylglycerone phosphate (18:1) [lipid particle] + NADPH [lipid particle] + 0.000135107 YIL124W [cytoplasm] -> 1-acyl-sn-glycerol 3-phosphate (18:1) [lipid particle] + NADP(+) [lipid particle]
   Genes: AYR1 [YIL124W]

2214. 1-acyl-sn-glycerol-3-phosphate acyltransferase (1-16:0, 2-18:1), lipid particle
   oleoyl-CoA [lipid particle] + 1-acyl-sn-glycerol 3-phosphate (16:0) [lipid particle] + 0.000176007 YKR089C [cytoplasm] -> CoA [lipid particle] + phosphatidate (1-16:0, 2-18:1) [lipid particle]
   Genes: TGL4 [YKR089C]

2215. 1-acyl-sn-glycerol-3-phosphate acyltransferase (1-16:0, 2-18:1), lipid particle
   oleoyl-CoA [lipid particle] + 1-acyl-sn-glycerol 3-phosphate (16:0) [lipid particle] + 2.67808e-05 YOR081C [cytoplasm] -> CoA [lipid particle] + phosphatidate (1-16:0, 2-18:1) [lipid particle]
   Genes: TGL5 [YOR081C]

2216. 1-acyl-sn-glycerol-3-phosphate acyltransferase (1-18:0, 2-18:1), lipid particle
   oleoyl-CoA [lipid particle] + 1-acyl-sn-glycerol 3-phosphate (18:0) [lipid particle] + 0.000520997 YKR089C [cytoplasm] -> CoA [lipid particle] + phosphatidate (1-18:0, 2-18:1) [lipid particle]
   Genes: TGL4 [YKR089C]

2217. 1-acyl-sn-glycerol-3-phosphate acyltransferase (1-18:0, 2-18:1), lipid particle
   oleoyl-CoA [lipid particle] + 1-acyl-sn-glycerol 3-phosphate (18:0) [lipid particle] + 1.0262e-05 YOR081C [cytoplasm] -> CoA [lipid particle] + phosphatidate (1-18:0, 2-18:1) [lipid particle]
   Genes: TGL5 [YOR081C]

2218. oleoyl-CoA transport, cytoplasm-lipid particle
   oleoyl-CoA [cytoplasm] <-> oleoyl-CoA [lipid particle]

2219. TAG lipase (1-18:0, 2-18:1, 3-16:0), lipid particle
   triglyceride (1-18:0, 2-18:1, 3-16:0) [lipid particle] + H2O [lipid particle] + 0.000396823 YMR313C [cytoplasm] -> palmitate [lipid particle] + H+ [lipid particle] + diglyceride (1-18:0, 2-18:1) [lipid particle]
   Genes: TGL3 [YMR313C]

2220. TAG lipase (1-18:0, 2-18:1, 3-16:0), lipid particle
   triglyceride (1-18:0, 2-18:1, 3-16:0) [lipid particle] + H2O [lipid particle] + 4.39008e-05 YOR081C [cytoplasm] -> palmitate [lipid particle] + H+ [lipid particle] + diglyceride (1-18:0, 2-18:1) [lipid particle]
   Genes: TGL5 [YOR081C]

2221. dihydroxyacetone phosphate acyltransferase (18:0), lipid particle
   stearoyl-CoA [lipid particle] + dihydroxyacetone phosphate [lipid particle] + 2 H+ [lipid particle] + 0.00011256 YKR067W [cytoplasm] -> CoA [lipid particle] + acylglycerone phosphate (18:0) [lipid particle]
   Genes: GPT2 [YKR067W]

2222. acyl dhap reductase (18:0), lipid particle
   H+ [lipid particle] + acylglycerone phosphate (18:0) [lipid particle] + NADPH [lipid particle] + 0.000112891 YIL124W [cytoplasm] -> 1-acyl-sn-glycerol 3-phosphate (18:0) [lipid particle] + NADP(+) [lipid particle]
   Genes: AYR1 [YIL124W]

2223. stearoyl-CoA transport, cytoplasm-lipid particle
   stearoyl-CoA [cytoplasm] <-> stearoyl-CoA [lipid particle]

2224. TAG lipase (1-16:0, 2-18:1, 3-16:0), lipid particle
   triglyceride (1-16:0, 2-18:1, 3-16:0) [lipid particle] + H2O [lipid particle] + 0.000329925 YMR313C [cytoplasm] -> palmitate [lipid particle] + H+ [lipid particle] + diglyceride (1-16:0, 2-18:1) [lipid particle]
   Genes: TGL3 [YMR313C]

2225. TAG lipase (1-16:0, 2-18:1, 3-16:0), lipid particle
   triglyceride (1-16:0, 2-18:1, 3-16:0) [lipid particle] + H2O [lipid particle] + 2.19612e-05 YOR081C [cytoplasm] -> palmitate [lipid particle] + H+ [lipid particle] + diglyceride (1-16:0, 2-18:1) [lipid particle]
   Genes: TGL5 [YOR081C]

2226. ethanolaminephosphotransferase (1-16:0, 2-18:1), ER membrane
   diglyceride (1-16:0, 2-18:1) [endoplasmic reticulum membrane] + CDP-ethanolamine [endoplasmic reticulum membrane] + 1.08268e-05 YHR123W [cytoplasm] -> H+ [endoplasmic reticulum membrane] + CMP [endoplasmic reticulum membrane] + phosphatidylethanolamine (1-16:0, 2-18:1) [endoplasmic reticulum membrane]
   Genes: EPT1 [YHR123W]

2227. cholinephosphotransferase (1-16:0, 2-18:1), ER membrane
   diglyceride (1-16:0, 2-18:1) [endoplasmic reticulum membrane] + CDP-choline [endoplasmic reticulum membrane] + 9.50645e-06 YHR123W [cytoplasm] -> H+ [endoplasmic reticulum membrane] + CMP [endoplasmic reticulum membrane] + phosphatidylcholine (1-16:0, 2-18:1) [endoplasmic reticulum membrane]
   Genes: EPT1 [YHR123W]

2228. cholinephosphotransferase (1-16:0, 2-18:1), ER membrane
   diglyceride (1-16:0, 2-18:1) [endoplasmic reticulum membrane] + CDP-choline [endoplasmic reticulum membrane] + 0.00146893 YNL130C [cytoplasm] -> H+ [endoplasmic reticulum membrane] + CMP [endoplasmic reticulum membrane] + phosphatidylcholine (1-16:0, 2-18:1) [endoplasmic reticulum membrane]
   Genes: CPT1 [YNL130C]

2229. diglyceride (1-16:0, 2-18:1) transport, cytoplasm-ER membrane
   diglyceride (1-16:0, 2-18:1) [cytoplasm] <-> diglyceride (1-16:0, 2-18:1) [endoplasmic reticulum membrane]

2230. diglyceride (1-16:0, 2-18:1) [endoplasmic reticulum membrane] SLIME rxn
   diglyceride (1-16:0, 2-18:1) [endoplasmic reticulum membrane] -> 0.256429 C16:0 chain [cytoplasm] + 0.282467 C18:1 chain [cytoplasm] + 0.59496 diglyceride backbone [endoplasmic reticulum membrane]

2231. dihydroxyacetone phosphate acyltransferase (16:0), lipid particle
   palmitoyl-CoA [lipid particle] + dihydroxyacetone phosphate [lipid particle] + 2 H+ [lipid particle] + 7.99318e-05 YKR067W [cytoplasm] -> CoA [lipid particle] + acylglycerone phosphate (16:0) [lipid particle]
   Genes: GPT2 [YKR067W]

2232. acyl dhap reductase (16:0), lipid particle
   H+ [lipid particle] + acylglycerone phosphate (16:0) [lipid particle] + NADPH [lipid particle] + 0.000103195 YIL124W [cytoplasm] -> 1-acyl-sn-glycerol 3-phosphate (16:0) [lipid particle] + NADP(+) [lipid particle]
   Genes: AYR1 [YIL124W]

2233. palmitoyl-CoA transport, cytoplasm-lipid particle
   palmitoyl-CoA [cytoplasm] <-> palmitoyl-CoA [lipid particle]

2234. phosphatidyl-L-serine (1-16:0, 2-16:1) transport, ER membrane-Golgi membrane
   phosphatidyl-L-serine (1-16:0, 2-16:1) [endoplasmic reticulum membrane] + 0.000677775 YIL048W [cytoplasm] -> phosphatidyl-L-serine (1-16:0, 2-16:1) [Golgi membrane]
   Genes: NEO1 [YIL048W]

2235. PS decarboxylase (1-16:0, 2-16:1), Golgi membrane
   phosphatidyl-L-serine (1-16:0, 2-16:1) [Golgi membrane] + 3.33792e-05 YGR170W [cytoplasm] -> CO2 [Golgi membrane] + phosphatidylethanolamine (1-16:0, 2-16:1) [Golgi membrane]
   Genes: PSD2 [YGR170W]

2236. phosphatidyl-L-serine (1-16:0, 2-16:1) transport, ER membrane-Golgi membrane
   phosphatidyl-L-serine (1-16:0, 2-16:1) [Golgi membrane] + 0.00102474 YIL048W [cytoplasm] -> phosphatidyl-L-serine (1-16:0, 2-16:1) [endoplasmic reticulum membrane]
   Genes: NEO1 [YIL048W]

2237. phosphatidyl-L-serine (1-16:0, 2-16:1) transport, ER membrane-Golgi membrane
   phosphatidyl-L-serine (1-16:0, 2-16:1) [endoplasmic reticulum membrane] + 2.92228e-05 YMR162C [cytoplasm] -> phosphatidyl-L-serine (1-16:0, 2-16:1) [Golgi membrane]
   Genes: DNF3 [YMR162C]

2238. phosphatidyl-L-serine (1-16:0, 2-16:1) transport, ER membrane-Golgi membrane
   phosphatidyl-L-serine (1-16:0, 2-16:1) [Golgi membrane] + 4.81039e-05 YMR162C [cytoplasm] -> phosphatidyl-L-serine (1-16:0, 2-16:1) [endoplasmic reticulum membrane]
   Genes: DNF3 [YMR162C]

2239. phosphatidyl-L-serine (1-16:0, 2-16:1) transport, ER membrane-vacuolar membrane
   phosphatidyl-L-serine (1-16:0, 2-16:1) [endoplasmic reticulum membrane] <-> phosphatidyl-L-serine (1-16:0, 2-16:1) [vacuolar membrane]

2240. PS decarboxylase (1-16:0, 2-16:1), vacuolar membrane
   phosphatidyl-L-serine (1-16:0, 2-16:1) [vacuolar membrane] + 0.000269607 YGR170W [cytoplasm] -> CO2 [vacuolar membrane] + phosphatidylethanolamine (1-16:0, 2-16:1) [vacuolar membrane]
   Genes: PSD2 [YGR170W]

2241. phosphatidyl-L-serine (1-16:0, 2-16:1) transport, ER membrane-cell envelope
   phosphatidyl-L-serine (1-16:0, 2-16:1) [endoplasmic reticulum membrane] + 3.93025e-05 YIL048W [cytoplasm] -> phosphatidyl-L-serine (1-16:0, 2-16:1) [cell envelope]
   Genes: NEO1 [YIL048W]

2242. PS phospholipase B (1-16:0, 2-16:1), cell envelope
   H2O [cell envelope] + phosphatidyl-L-serine (1-16:0, 2-16:1) [cell envelope] + 2.82249e-05 YMR006C [cytoplasm] -> H+ [cell envelope] + palmitoleate [cell envelope] + 1-acylglycerophosphoserine (16:0) [cell envelope]
   Genes: PLB2 [YMR006C]

2243. PS phospholipase B (1-16:0, 2-16:1), cell envelope
   H2O [cell envelope] + phosphatidyl-L-serine (1-16:0, 2-16:1) [cell envelope] + 0.000286153 YOL011W [cytoplasm] -> H+ [cell envelope] + palmitoleate [cell envelope] + 1-acylglycerophosphoserine (16:0) [cell envelope]
   Genes: PLB3 [YOL011W]

2244. phosphatidyl-L-serine (1-16:0, 2-16:1) transport, ER membrane-cell envelope
   phosphatidyl-L-serine (1-16:0, 2-16:1) [cell envelope] + 0.000893721 YIL048W [cytoplasm] -> phosphatidyl-L-serine (1-16:0, 2-16:1) [endoplasmic reticulum membrane]
   Genes: NEO1 [YIL048W]

2245. L-serine transport, cytoplasm-ER membrane
   L-serine [endoplasmic reticulum membrane] + 0.000261259 YKR039W [cytoplasm] -> L-serine [cytoplasm]
   Genes: GAP1 [YKR039W]